One subsystem of EMBL GEMs Bhargavaea cecembensis B C2, a genome-scale metabolic model of Bhargavaea cecembensis B C2: 4 reactions and 2 genes.
The model file names no subsystems; reactions are grouped by the subsystem or pathway that their identifiers have in BiGG, VMH, KEGG or MetaCyc, so a group may be only a fragment of its pathway.

1. Hydroxymethylpyrimidine kinase (CTP)
   4-Amino-5-hydroxymethyl-2-methylpyrimidine + CTP => 4-Amino-2-methyl-5-phosphomethylpyrimidine + CDP + H+  (cytosol)
   Genes: WP_040225995.1

2. Hydroxymethylpyrimidine kinase (UTP)
   4-Amino-5-hydroxymethyl-2-methylpyrimidine + UTP => 4-Amino-2-methyl-5-phosphomethylpyrimidine + H+ + UDP  (cytosol)
   Genes: WP_040225995.1

3. Hydroxymethylpyrimidine kinase (GTP)
   4-Amino-5-hydroxymethyl-2-methylpyrimidine + GTP => 4-Amino-2-methyl-5-phosphomethylpyrimidine + GDP + H+  (cytosol)
   Genes: WP_040225995.1

4. Phosphopantothenate-cysteine ligase, EC 6.3.2.5
   D-4'-Phosphopantothenate + CTP + L-Cysteine => N-((R)-4-Phosphopantothenoyl)-L-cysteine + CDP + H+ + Phosphate  (cytosol)
   Genes: WP_040228035.1

Genes: WP_040225995.1, WP_040228035.1

Subsystem: Vitamins and Cofactor Biosynthesis